One subsystem of KBase model GCF_000832905.1, a genome-scale metabolic model of Heyndrickxia coagulans DSM 1 = ATCC 7050: 7 reactions and 4 genes.
The model file names no subsystems; reactions are grouped by the subsystem or pathway that their identifiers have in BiGG, VMH, KEGG or MetaCyc, so a group may be only a fragment of its pathway.

reaction | equation | compartment | EC | gene rule | PMID
Undecaprenyl-diphosphate phosphohydrolase | H2O + Bactoprenyl diphosphate → Phosphate + 2 H+ + Undecaprenylphosphate | cytosol | 3.6.1.27 | BF29_RS13710 | -
UDPMurAc(oyl-L-Ala-D-gamma-Glu-L-Lys-D-Ala-D-Ala):undecaprenyl-phosphate phospho-N-acetylmuramoyl-pentapeptide-transferase | Undecaprenylphosphate + UDPMurAc(oyl-L-Ala-D-gamma-Glu-L-Lys-D-Ala-D-Ala) ⇌ UMP + MurAc(oyl-L-Ala-D-gamma-Glu-L-Lys-D-Ala-D-Ala)-diphospho- undecaprenol | cytosol | 2.7.8.13 | mraY [BF29_RS00300] | -
UDP-N-acetylmuramoyl-L-alanyl-gamma-D-glutamyl-meso-2,6-diaminopimeloyl-D-alanyl-D-alanine:undecaprenyl-phosphate phospho-N-acetylmuramoyl-pentapeptide-transferase | Undecaprenylphosphate + UDP-N-acetylmuramoyl-L-alanyl-D-glutamyl-6-carboxy-L-lysyl-D-alanyl- D-alanine ⇌ UMP + Undecaprenyl-diphospho-N-acetylmuramoyl-L-alanyl-D-glutamyl-meso-2-6-diaminopimeloyl-D-alanyl-D-alanine | cytosol | 2.7.8.13 | mraY [BF29_RS00300] | -
UDP-N-acetyl-D-glucosamine:undecaprenyl-diphospho-N-acetylmuramoyl-L-alanyl-gamma-D-glutamyl-meso-2,6-diaminopimeloyl-D-alanyl-D-alanine 4-beta-N-acetylglucosaminlytransferase | UDP-N-acetylglucosamine + Undecaprenyl-diphospho-N-acetylmuramoyl-L-alanyl-D-glutamyl-meso-2-6-diaminopimeloyl-D-alanyl-D-alanine ⇌ UDP + Undecaprenyl-diphospho-N-acetylmuramoyl--N-acetylglucosamine-L-ala-D-glu-meso-2-6-diaminopimeloyl-D-ala-D-ala | cytosol | 2.4.1.227 | murG [BF29_RS00315] | -
Undecaprenyl-diphospho-N-acetylmuramoyl-(N-acetylglucosamine)- | ATP + NH3 + Undecaprenyl-diphospho-N-acetylmuramoyl--N-acetylglucosamine-L-ala-D-glu-meso-2-6-diaminopimeloyl-D-ala-D-ala → ADP + Phosphate + H+ + Undecaprenyl-diphospho-N-acetylmuramoyl-(N-acetylglucosamine)-L-alanyl-D-glutaminyl-meso-2,6-diaminopimeloyl-D-alanyl-D-alanine | cytosol | 6.3.1.2 | glnA [BF29_RS02790] | -
UDP-N-acetyl-D-glucosamine:N-acetyl-alpha-D-muramyl(oyl-L-Ala-gamma-D-Glu-L-Lys-D-Ala-D-Ala)-diphosphoundecaprenol 4-beta-N-acetylglucosaminlytransferase | UDP-N-acetylglucosamine + MurAc(oyl-L-Ala-D-gamma-Glu-L-Lys-D-Ala-D-Ala)-diphospho- undecaprenol ⇌ UDP + Undecaprenyl-diphospho-N-acetylmuramoyl-(N-acetylglucosamine)-L-alanyl-gamma-D-glutamyl-L-lysyl-D-alanyl-D-alanine | cytosol | 2.4.1.227 | murG [BF29_RS00315] | -
Undecaprenyl-diphospho-N-acetylmuramoyl-(N-acetylglucosamine)-L-alanyl-gamma-D-glutamyl-L-lysyl-D-alanyl-D-alanine:ammonia ligase (ADP-forming) | ATP + NH3 + Undecaprenyl-diphospho-N-acetylmuramoyl-(N-acetylglucosamine)-L-alanyl-gamma-D-glutamyl-L-lysyl-D-alanyl-D-alanine → ADP + Phosphate + H+ + Undecaprenyl-diphospho-N-acetylmuramoyl-(N-acetylglucosamine)-L-alanyl-D-isoglutaminyl-L-lysyl-D-alanyl-D-alanine | cytosol | 6.3.5.- | glnA [BF29_RS02790] | -

Genes: murG, mraY, glnA, BF29_RS13710

Subsystem: Peptidoglycan biosynthesis